One subsystem of Path2Models BMID000000141809, a genome-scale metabolic model of Pseudoalteromonas haloplanktis (strain TAC 125): 3 reactions and 5 genes.
The model assigns no subsystems; reactions are grouped by the KEGG pathway of their KEGG reaction, so a group may be only a fragment of its pathway. Arrows are two-way because the pipeline did not curate directions.

1. D-alanine:D-alanine ligase (ADP-forming), EC 6.3.2.4
   H(+) + D-alanyl-D-alanine + ADP + phosphate <-> 2 D-alanine zwitterion + ATP  (intracellular)
   Genes: PSHAa2502 or MetaCyc_GJIU_2557_MONOMER

2. alanine racemase, EC 5.1.1.1
   D-alanine zwitterion <-> L-alanine zwitterion  (intracellular)
   Genes: PSHAa2434 or MetaCyc_GJIU_2490_MONOMER

3. D-Alanine:2-oxoglutarate aminotransferase, EC 2.6.1.21
   pyruvate + D-glutamate <-> D-alanine zwitterion + 2-oxoglutarate  (intracellular)
   Genes: MetaCyc_GJIU_1841_MONOMER

Genes: PSHAa2502, MetaCyc_GJIU_2557_MONOMER, PSHAa2434, MetaCyc_GJIU_2490_MONOMER, MetaCyc_GJIU_1841_MONOMER

Subsystem: D-Alanine metabolism